Alternate carbon metabolism in Saccharomyces cerevisiae S288C
Subsystem of The Consensus Genome-Scale Metabolic Model of Yeast (hongzhonglu/digital_cell_course), a genome-scale metabolic model of Saccharomyces cerevisiae S288C. It holds 13 reactions and 6 genes.

- D-arabinose + NAD → D-arabinono-1,4-lactone + H+ + NADH in the cytoplasm. D-arabinose 1-dehydrogenase (NAD) (EC 1.1.1.116), encoded by ARA2. PMID 17097644. KEGG R01574; MetaNetX MNXR95907.
- D-arabinono-1,4-lactone + oxygen → dehydro-D-arabinono-1,4-lactone + H+ + hydrogen peroxide in the cytoplasm. D-arabinono-1,4-lactone oxidase (EC 1.1.3.37), encoded by ALO1. PMID 10508108. KEGG R02715; MetaNetX MNXR107687. model.S(601,283) curated (PR #222) | rxnDirection curated (PR #227)
- H2O + S-formylglutathione → formate + glutathione + H+ in the cytoplasm. S-formylglutathione hydralase (EC 3.1.2.12), encoded by YJL068C. KEGG R00527; MetaNetX MNXR104357. rxnDirection curated (PR #227)
- ammonium + Acrylic acid ⇌ H2O + Acrylamide in the cytoplasm. Probable amidase (EC 3.5.1.4), encoded by AMD2. KEGG R05551; MetaNetX MNXR95816. added after new annotation (PR #142)
- H2O + NAD + trans-3-Chloroallyl aldehyde ⇌ 2 H+ + NADH + trans-3-Chloroacrylic acid in the cytoplasm. Fatty aldehyde dehydrogenase HFD1 (EC 1.2.1.3), encoded by HFD1. KEGG R05237; MetaNetX MNXR109413. added after new annotation (PR #142) | model.S(942,3664) curated (PR #222) | model.S(947,3664) curated (PR #222)
- H2O + NAD + cis-3-Chloroallyl aldehyde ⇌ 2 H+ + NADH + cis-3-Chloroacrylic acid in the cytoplasm. Fatty aldehyde dehydrogenase HFD1 (EC 1.2.1.3), encoded by HFD1. KEGG R05238; MetaNetX MNXR109414. added after new annotation (PR #142) | model.S(942,3665) curated (PR #222) | model.S(947,3665) curated (PR #222)
- H2O + NAD + Chloroacetaldehyde ⇌ 2 H+ + NADH + Chloroacetic acid in the cytoplasm. Chloroacetaldehyde:NAD+ oxidoreductase (EC 1.2.1.3), encoded by HFD1. KEGG R05286; MetaNetX MNXR109457. added after new annotation (PR #142) | model.S(601,3666) curated (PR #222)
- H2O + NAD + Perillyl aldehyde ⇌ 2 H+ + NADH + Perillic acid in the cytoplasm. Aldehyde:NAD+ oxidoreductase (EC 1.2.1.3), encoded by HFD1. KEGG R06366; MetaNetX MNXR110183. added after new annotation (PR #142) | model.S(601,3667) curated (PR #222)
- H2O + methyl alpha-D-glucopyranoside ⇌ D-glucose + methanol in the cytoplasm. beta-glucosidase (methyl-alpha-D-glucoside) (EC 3.2.1.21), no gene assigned. MetaNetX MNXR142673. added after the Biolog update (PR #149); seed:rxn09978;methyl alpha-D-glucopyranoside_C Source | MetaNetX ID curated (PR #220)
- D-arabinose + H+ + NADPH → NADP(+) + D-arabinitol in the cytoplasm. arabinose reductase (D-arabinose), no gene assigned. added after the Biolog update (PR #149); D-arabinose_C Source
- D-arabinose + NADP(+) → D-arabinono-1,4-lactone + H+ + NADPH in the cytoplasm. D-arabinose 1-dehydrogenase (NADP) (EC 1.1.1.117), encoded by ARA1. KEGG R01575; MetaNetX MNXR95908.
- acetate + H+ + Hydroquinone → H2O + 4-hydroxyphenyl acetate in the cytoplasm. Carboxylic ester hydrolases (EC 3.1.1.-, 3.1.1.2), no gene assigned. KEGG R06893; MetaNetX MNXR110621. metabolites observed in metabolomics data (PR #156)
- H+ + 3-oxopropanoate → acetaldehyde + CO2 in the cytoplasm. 3-oxopropanoate carboxy-lyase (EC 4.1.1.-, 4.2.1.155), no gene assigned. KEGG R06973; MetaNetX MNXR110693. metabolites observed in metabolomics data (PR #156)